Nitrogen metabolism in Salmonella enterica subsp enterica serovar Montevideo str 4441 H
Subsystem of AGORA2 Salmonella enterica subsp enterica serovar Montevideo str 4441 H, a genome-scale metabolic model of Salmonella enterica subsp enterica serovar Montevideo str 4441 H, version 2.01. It holds 3 reactions and 3 genes.

- H2O + NAD+ + Ammonium <-> 2 H+ + Hydroxylamine + NADH in the cytosol. NADH:hydroxylamine oxidoreductase, encoded by SEEM41H_RS17480 or WP_000458785.1.
- NADH + 2 Nitric oxide + 2 O2 -> H+ + NAD+ + 2 Nitrate in the cytosol. nitric oxide dioxygenase (EC 1.14.12.17), encoded by 766761.3.2328_88.peg. MetaNetX MNXR3849.
- NADPH + 2 Nitric oxide + 2 O2 -> H+ + NADP+ + 2 Nitrate in the cytosol. nitric oxide dioxygenase (EC 1.14.12.17), encoded by 766761.3.2328_88.peg. MetaNetX MNXR3850.

Genes: SEEM41H_RS17480, WP_000458785.1, 766761.3.2328_88.peg